# Glutathione metabolism - Alteromonas sp. 76-1
KEGG pathway alte00480
Organism: Alteromonas sp. 76-1 (Prokaryotes > Bacteria > other Gammaproteobacteria > Alteromonas)
Projected from a reference pathway through KEGG orthologs, so not all of it need apply to this organism.
Only part of this genome's gene assignments is listed here.
Class: Metabolism > Metabolism of other amino acids

## Reactions
  Cys-Gly => Glycine + L-Cysteine. Cys-Gly + H2O <=> L-Cysteine + Glycine (R00899, EC 3.4.11.23). Catalysed by PepB aminopeptidase: ALT761_03712.
  R-S-Cysteinylglycine => S-Substituted L-cysteine + Glycine. R-S-Cysteinylglycine + H2O <=> S-Substituted L-cysteine + Glycine (R04951, EC 3.4.11.23). Catalysed by PepB aminopeptidase: ALT761_03712.
  Glutathione => Glutathione disulfide. 2 Glutathione + ROOH <=> Glutathione disulfide + H2O + ROH (R12578, EC 1.11.1.27). Catalysed by glutaredoxin/glutathione-dependent peroxiredoxin: ALT761_00176.
  NADP+ => NADPH. Isocitrate + NADP+ <=> 2-Oxoglutarate + CO2 + NADPH + H+ (R00267, EC 1.1.1.42). Catalysed by isocitrate dehydrogenase: ALT761_01711.
  NADP+ => NADPH. 6-Phospho-D-gluconate + NADP+ <=> D-Ribulose 5-phosphate + CO2 + NADPH + H+ (R01528, EC 1.1.1.44). Catalysed by 6-phosphogluconate dehydrogenase: ALT761_02486.
